One subsystem of blankName (saracardoso/Metabolic_Models), a genome-scale metabolic model of Homo sapiens: 4034 reactions and 586 genes (part 12 of 22).

1846. MAR08870
   estradiol-17beta [cytosol] ⇌ estradiol-17beta [extracellular]
   MetaNetX MNXR97956

1847. MAR08873
   IV3NeuAc,III3Fuc-nLc4Cer [cytosol] → IV3NeuAc,III3Fuc-nLc4Cer [extracellular]
   MetaNetX MNXR99684 Closed in the default model.

1848. MAR08878
   globoside [cytosol] ⇌ globoside [extracellular]
   MetaNetX MNXR100060

1849. MAR08881
   GD1beta [cytosol] → GD1beta [extracellular]
   MetaNetX MNXR100081 Closed in the default model.

1850. MAR08883
   GD1c [cytosol] ⇌ GD1c [extracellular]
   MetaNetX MNXR100084

1851. MAR08889
   betaine [extracellular] + 2 Na+ [extracellular] → betaine [cytosol] + 2 Na+ [cytosol]
   Genes: SLC6A12 Closed in the default model.

1852. MAR08892, EC 3.6.3.10
   ATP [cytosol] + H2O [cytosol] + K+ [extracellular] → ADP [cytosol] + H+ [cytosol] + K+ [cytosol] + Pi [cytosol]
   Genes: (ATP4A and ATP4B) or (ATP12A and ATP4B)
   MetaNetX MNXR100657 Closed in the default model.

1853. MAR08893
   glycerate [cytosol] → glycerate [extracellular]

1854. MAR08896
   GP1calpha [cytosol] ⇌ GP1calpha [extracellular]
   MetaNetX MNXR100394

1855. MAR08898
   GP1c [cytosol] → GP1c [extracellular]
   MetaNetX MNXR100396 Closed in the default model.

1856. MAR08899
   GQ1balpha [cytosol] ⇌ GQ1balpha [extracellular]
   MetaNetX MNXR100424

1857. MAR08901
   GQ1b [cytosol] → GQ1b [extracellular]
   MetaNetX MNXR100426 Closed in the default model.

1858. MAR08903
   GT1a [cytosol] → GT1a [extracellular]
   MetaNetX MNXR100439 Closed in the default model.

1859. MAR08905
   4-hydroxy-17beta-estradiol [cytosol] → 4-hydroxy-17beta-estradiol [extracellular]
   MetaNetX MNXR100610 Closed in the default model.

1860. MAR08907
   4-hydroxyphenylacetate [cytosol] ⇌ 4-hydroxyphenylacetate [extracellular]
   Rhea 33178, 33175; MetaNetX MNXR95054

1861. MAR08913
   lactose [Golgi apparatus] → lactose [cytosol]
   MetaNetX MNXR101027 Closed in the default model.

1862. MAR08763
   lactose [cytosol] → lactose [lysosome]
   MetaNetX MNXR101027 Closed in the default model.

1863. MAR08925
   Na+ [extracellular] + NH3 [cytosol] → Na+ [cytosol] + NH3 [extracellular]
   Genes: SLC9A3 or SLC9A1 or SLC9A2
   MetaNetX MNXR101916 Closed in the default model.

1864. MAR08927
   (1R,2S)-naphthalene 1,2-oxide [cytosol] → (1R,2S)-naphthalene 1,2-oxide [extracellular]
   MetaNetX MNXR102194 Closed in the default model.

1865. MAR08931
   progesterone [cytosol] ⇌ progesterone [extracellular]
   MetaNetX MNXR103168

1866. MAR09173
   XTP [cytosol] ⇌ XTP [extracellular]

1867. MAR09175
   itaconate [cytosol] → itaconate [extracellular] Closed in the default model.

1868. MAR09176
   estriol [cytosol] → estriol [extracellular] Closed in the default model.

1869. MAR09182
   D-arginine [cytosol] ⇌ D-arginine [extracellular]

1870. MAR09183
   ADP-glucose [cytosol] ⇌ ADP-glucose [extracellular]

1871. MAR09184
   ADP-mannose [cytosol] ⇌ ADP-mannose [extracellular]

1872. MAR09185
   D-ribulose [cytosol] ⇌ D-ribulose [extracellular]

1873. MAR09187
   glucose-1,6-bisphosphate [cytosol] ⇌ glucose-1,6-bisphosphate [extracellular]

1874. MAR09188
   hyodeoxycholate [cytosol] → hyodeoxycholate [extracellular] Closed in the default model.

1875. MAR09189
   glycodeoxycholate [cytosol] → glycodeoxycholate [extracellular] Closed in the default model.

1876. MAR09192
   adrenaline [cytosol] → adrenaline [extracellular]
   Genes: SLC22A2 or SLC29A4 or SLC22A1 Closed in the default model.

1877. MAR09193
   agmatine [cytosol] → agmatine [extracellular]
   Genes: SLC22A2 Closed in the default model.

1878. MAR09608
   lipoic acid [extracellular] + 2 Na+ [extracellular] → lipoic acid [cytosol] + 2 Na+ [cytosol]
   Genes: SLC5A6

1879. MAR09610
   Na+ [extracellular] + succinate [extracellular] → Na+ [cytosol] + succinate [cytosol]
   Genes: SLC13A2

1880. MAR09636
   L-iduronic acid [cytosol] → L-iduronic acid [extracellular]

1881. MAR09638
   4-aminobutanal [cytosol] ⇌ 4-aminobutanal [extracellular]

1882. MAR09639
   alloxan [cytosol] → alloxan [extracellular] Closed in the default model.

1883. MAR09641
   sphingosine [cytosol] ⇌ sphingosine [extracellular]

1884. MAR09642
   ADP-ribose-2-phosphate [cytosol] → ADP-ribose-2-phosphate [extracellular] Closed in the default model.

1885. MAR09643
   G00040 [cytosol] ⇌ G00040 [extracellular]

1886. MAR09644
   G00079 [cytosol] → G00079 [extracellular] Closed in the default model.

1887. MAR09645
   G00082 [cytosol] → G00082 [extracellular] Closed in the default model.

1888. MAR09647
   V3(NeuAc)2-Gb5Cer [cytosol] ⇌ V3(NeuAc)2-Gb5Cer [extracellular]

1889. MAR09651
   G00086 [cytosol] → G00086 [extracellular] Closed in the default model.

1890. MAR09652
   homovanillate [cytosol] → homovanillate [extracellular]

1891. MAR09656
   4-hydroxyretinoic acid [cytosol] → 4-hydroxyretinoic acid [extracellular] Closed in the default model.

1892. MAR09657
   3-deoxy-D-glycero-D-galacto-2-nonulosonic acid [cytosol] ⇌ 3-deoxy-D-glycero-D-galacto-2-nonulosonic acid [extracellular]

1893. MAR09659
   eumelanin [cytosol] → eumelanin [extracellular] Closed in the default model.

1894. MAR09720
   dolichol [cytosol] → dolichol [extracellular]

1895. MAR09728
   glycogen [cytosol] ⇌ glycogen [extracellular]

1896. MAR04312
   D-glucitol [cytosol] ⇌ D-glucitol [extracellular]
   Genes: ARCN1 or COPE or COPA or COPB1 or COPG2 or COPG1 or COPB2

1897. MAR08430
   creatine-phosphate [mitochondria] → creatine-phosphate [cytosol]
   MetaNetX MNXR102417 Closed in the default model.

1898. Transport of Creatine Phosphate, Extracellular (Assumed Diffusion)
   creatine-phosphate [cytosol] ⇌ creatine-phosphate [extracellular]

1899. MAR08070
   (S)-3-sulfolactate [mitochondria] → (S)-3-sulfolactate [cytosol]

1900. MAR08071
   (S)-3-sulfolactate [cytosol] → (S)-3-sulfolactate [extracellular]
   MetaNetX MNXR104441 Closed in the default model.

1901. MAR09015
   SAM [cytosol] → SAM [mitochondria]
   Genes: SLC25A26
   Evidence: PMID 14674884

1902. MAR09019
   CDP [cytosol] → CDP [mitochondria] Closed in the default model.

1903. MAR00166
   pentanoyl-CoA [cytosol] ⇌ pentanoyl-CoA [mitochondria]

1904. MAR00172
   heptanoyl-CoA [cytosol] → heptanoyl-CoA [mitochondria] Closed in the default model.

1905. MAR00175
   octanoyl-CoA [cytosol] ⇌ octanoyl-CoA [mitochondria]

1906. MAR00178
   nonanoyl-CoA [cytosol] → nonanoyl-CoA [mitochondria] Closed in the default model.

1907. MAR00182
   decanoyl-CoA [cytosol] ⇌ decanoyl-CoA [mitochondria]

1908. MAR00185
   undecanoyl-CoA [cytosol] → undecanoyl-CoA [mitochondria] Closed in the default model.

1909. MAR00578
   acyl-CoA pool [cytosol] → acyl-CoA pool [mitochondria]
   Evidence: PMID 1550861

1910. MAR00587
   CL pool [cytosol] ⇌ CL pool [mitochondria]

1911. MAR00962
   5(S)-HPETE [cytosol] ⇌ 5(S)-HPETE [mitochondria]

1912. MAR01145
   5-oxo-6-trans-LTB4 [cytosol] ⇌ 5-oxo-6-trans-LTB4 [mitochondria]

1913. MAR01173
   3-oxo-10(R)-hydroxy-octadeca-(6E,8E,12Z)-trienoate [cytosol] ⇌ 3-oxo-10(R)-hydroxy-octadeca-(6E,8E,12Z)-trienoate [mitochondria]

1914. MAR01187
   5-oxo-(6E)-12-epi-LTB4 [cytosol] ⇌ 5-oxo-(6E)-12-epi-LTB4 [mitochondria]

1915. MAR01215
   3-oxo-10(S)-hydroxy-octadeca-(6E,8E,12Z)-trienoate [cytosol] ⇌ 3-oxo-10(S)-hydroxy-octadeca-(6E,8E,12Z)-trienoate [mitochondria]

1916. MAR01243
   20-COOH-10,11-dihydro-LTB4 [cytosol] ⇌ 20-COOH-10,11-dihydro-LTB4 [mitochondria]

1917. MAR01267
   10,11-dihydro-LTB4-CoA [cytosol] → 10,11-dihydro-LTB4-CoA [mitochondria] Closed in the default model.

1918. MAR01284
   10,11-dihydro-12-epi-LTB4 [cytosol] → 10,11-dihydro-12-epi-LTB4 [mitochondria] Closed in the default model.

1919. MAR01572
   HMG-CoA [cytosol] ⇌ HMG-CoA [mitochondria]
   MetaNetX MNXR100661

1920. MAR01602
   5beta-cholestan-3alpha,7alpha,12alpha-triol [cytosol] → 5beta-cholestan-3alpha,7alpha,12alpha-triol [mitochondria]
   Evidence: PMID 12543708
   MetaNetX MNXR105242, MNXR125293 Closed in the default model.

1921. MAR01925
   cholesterol-STAR [cytosol] → cholesterol-STAR [mitochondria] Closed in the default model.

1922. MAR01930
   isocaproic-aldehyde [mitochondria] → isocaproic-aldehyde [cytosol]
   MetaNetX MNXR125315

1923. MAR08100
   isocaproic-aldehyde [cytosol] ⇌ isocaproic-aldehyde [extracellular]
   MetaNetX MNXR95036

1924. MAR01936
   pregnenolone [cytosol] ⇌ pregnenolone [mitochondria]
   MetaNetX MNXR103167

1925. MAR01994
   11-deoxycortisol [cytosol] → 11-deoxycortisol [mitochondria]
   Evidence: PMID 15583024
   MetaNetX MNXR125313 Closed in the default model.

1926. MAR01997
   cortisol [cytosol] ⇌ cortisol [mitochondria]
   MetaNetX MNXR125314

1927. MAR02008
   11-deoxycorticosterone [cytosol] → 11-deoxycorticosterone [mitochondria]
   Evidence: PMID 15583024
   MetaNetX MNXR125312

1928. MAR02012
   aldosterone [mitochondria] → aldosterone [cytosol]

1929. MAR02013
   aldosterone [cytosol] ⇌ aldosterone [extracellular]

1930. MAR02065
   estrone-2,3-quinone [cytosol] → estrone-2,3-quinone [mitochondria] Closed in the default model.

1931. MAR02080
   estrone-3,4-quinone [cytosol] → estrone-3,4-quinone [mitochondria] Closed in the default model.

1932. MAR02094
   17beta-estradiol-3,4-quinone [cytosol] + H+ [inner mitochondria] → 17beta-estradiol-3,4-quinone [mitochondria] + H+ [mitochondria] Closed in the default model.

1933. MAR02105
   17beta-estradiol-2,3-quinone [cytosol] → 17beta-estradiol-2,3-quinone [mitochondria] Closed in the default model.

1934. MAR03762
   2-methyl-3-oxopropanoate [cytosol] ⇌ 2-methyl-3-oxopropanoate [mitochondria]

1935. MAR03789
   methylmalonate [cytosol] → methylmalonate [mitochondria] Closed in the default model.

1936. MAR03818
   L-glutamate 5-semialdehyde [cytosol] → L-glutamate 5-semialdehyde [mitochondria] Closed in the default model.

1937. MAR03946
   H2O2 [cytosol] → H2O2 [mitochondria]
   MetaNetX MNXR98640 Closed in the default model.

1938. MAR03954
   aminoacetone [mitochondria] → aminoacetone [cytosol]
   MetaNetX MNXR95150

1939. Assumed Passive Diffusion into Extracellular Space
   aminoacetone [extracellular] ⇌ aminoacetone [cytosol]

1940. MAR04205
   thiamin-PP [cytosol] + H+ [inner mitochondria] → H+ [mitochondria] + thiamin-PP [mitochondria] Closed in the default model.

1941. MAR04266
   nicotinamide D-ribonucleotide [cytosol] → nicotinamide D-ribonucleotide [mitochondria] Closed in the default model.

1942. MAR04684
   phenylacetaldehyde [cytosol] + H+ [inner mitochondria] → H+ [mitochondria] + phenylacetaldehyde [mitochondria] Closed in the default model.

1943. MAR04720
   pantetheine [cytosol] → pantetheine [mitochondria]
   MetaNetX MNXR105410 Closed in the default model.

1944. MAR04729
   N-pantothenoylcysteine [cytosol] ⇌ N-pantothenoylcysteine [mitochondria]
   MetaNetX MNXR105422

1945. MAR04738
   2-aminoadipate 6-semialdehyde [cytosol] + L-2-aminoadipate [mitochondria] → 2-aminoadipate 6-semialdehyde [mitochondria] + L-2-aminoadipate [cytosol]
   MetaNetX MNXR106331 Closed in the default model.

1946. MAR04754
   protoporphyrinogen IX [cytosol] → protoporphyrinogen IX [mitochondria]
   Genes: ABCB6
   MetaNetX MNXR103127

1947. MAR04756
   protoporphyrin [cytosol] ⇌ protoporphyrin [mitochondria]
   Genes: ABCB6

1948. MAR04760
   heme [cytosol] → heme [mitochondria]
   Genes: ABCB6
   Evidence: PMID 17785948
   MetaNetX MNXR102625 Closed in the default model.

1949. MAR04843
   GDP [cytosol] + GTP [mitochondria] → GDP [mitochondria] + GTP [cytosol]
   Genes: ALDH3A1 or ALDH3B2 or ALDH1A3
   Evidence: PMID 11078702
   MetaNetX MNXR105390 Closed in the default model.

1950. MAR04850
   dUMP [mitochondria] → dUMP [cytosol]
   Evidence: PMID 12657464, 14519855, 16194150
   MetaNetX MNXR97813

1951. MAR07859
   dUMP [cytosol] ⇌ dUMP [nucleus]
   MetaNetX MNXR97813

1952. MAR04870
   malonate [cytosol] + Pi [mitochondria] → malonate [mitochondria] + Pi [cytosol]
   Genes: SLC25A10
   Evidence: PMID 14598172, 10585886, 4424886, 4441366, 5099217, 8329439
   MetaNetX MNXR105397 Closed in the default model.

1953. MAR04871
   malonate [cytosol] + sulfate [mitochondria] → malonate [mitochondria] + sulfate [cytosol]
   Genes: SLC25A10
   Evidence: PMID 14598172, 10585886, 4424886, 4441366, 5099217, 8329439
   MetaNetX MNXR105398 Closed in the default model.

1954. MAR04872
   malonate [cytosol] + sulfite [mitochondria] → malonate [mitochondria] + sulfite [cytosol]
   Genes: SLC25A10
   Evidence: PMID 14598172, 10585886, 4424886, 4441366, 5099217, 8329439
   MetaNetX MNXR105399 Closed in the default model.

1955. MAR04874
   NH3 [cytosol] → NH3 [mitochondria]
   Evidence: PMID 3888072
   MetaNetX MNXR101950 Closed in the default model.

1956. MAR04888
   H2O [cytosol] → H2O [mitochondria]
   Genes: AQP8
   Evidence: PMID 3888072, 4684694
   Rhea 29670, 29667; MetaNetX MNXR98641 Closed in the default model.

1957. MAR04898
   O2 [cytosol] ⇌ O2 [mitochondria]
   MetaNetX MNXR102090

1958. MAR04905
   ATP [cytosol] + Pi [mitochondria] → ATP [mitochondria] + Pi [cytosol]
   Evidence: PMID 8132483
   MetaNetX MNXR105401 Closed in the default model.

1959. MAR04914
   CoA [cytosol] → CoA [mitochondria]
   Genes: SLC25A16 or SLC25A42
   Evidence: PMID 14598172, 19429682
   MetaNetX MNXR96815 Closed in the default model.

1960. MAR04922
   CO2 [cytosol] → CO2 [mitochondria]
   Evidence: PMID 3888072, 911815
   MetaNetX MNXR96810 Closed in the default model.

1961. MAR04951
   urea [cytosol] → urea [mitochondria]
   Genes: AQP9
   Evidence: PMID 10505683, 10747366, 11546670, 12571750, 12856182, 8514890, 9124577
   Rhea 32802, 32799; MetaNetX MNXR105156 Closed in the default model.

1962. MAR04979
   thymine [cytosol] → thymine [mitochondria]
   Evidence: PMID 12838422, 168203, 3728675, 8438778, 12006583, 14747464, 16595656, 17187757, 17279066, 6778226, 7479738, 7419607, 1260500
   MetaNetX MNXR104853

1963. MAR04998
   dGMP [mitochondria] → dGMP [cytosol]
   MetaNetX MNXR97322

1964. MAR05014
   dihydrothymine [mitochondria] → dihydrothymine [cytosol]
   Evidence: PMID 1260500
   MetaNetX MNXR105411

1965. Transport of 5, 6-Dihydrothymine, Sodium Symport, EC 3.1.1.4
   dihydrothymine [cytosol] + Na+ [cytosol] ⇌ Na+ [extracellular] + dihydrothymine [extracellular]

1966. Transport of 5, 6-Dihydrothymine, Diffusion, EC 3.1.1.4
   dihydrothymine [cytosol] → dihydrothymine [extracellular] Closed in the default model.

1967. MAR05022
   NH4+ [cytosol] ⇌ NH4+ [mitochondria]
   Genes: RHAG or RHBG or RHCG
   Rhea 28750, 28747; MetaNetX MNXR101950

1968. MAR05036
   guanosine [mitochondria] → guanosine [cytosol]
   Genes: SLC29A1
   Evidence: PMID 12838422, 12006583, 14747464, 16595656, 17187757, 17279066, 7479738
   MetaNetX MNXR100433

1969. MAR05037
   guanosine [cytosol] ⇌ guanosine [extracellular]
   Genes: SLC29A1 or SLC29A2
   Evidence: PMID 12838422, 12006583, 14747464, 16595656, 17187757, 17279066, 7479738
   MetaNetX MNXR100433

1970. MAR05129
   guanosine [extracellular] + Na+ [extracellular] → guanosine [cytosol] + Na+ [cytosol]
   Genes: SLC28A2 or SLC28A3
   Evidence: PMID 12856181, 10772724
   MetaNetX MNXR100435 Closed in the default model.

1971. MAR07729
   guanosine [cytosol] → guanosine [lysosome]
   Genes: SLC29A3
   MetaNetX MNXR100433 Closed in the default model.

1972. MAR06360
   guanosine [extracellular] + 2 Na+ [extracellular] → guanosine [cytosol] + 2 Na+ [cytosol]
   Genes: SLC28A3
   Evidence: PMID 12856181
   MetaNetX MNXR100436 Closed in the default model.

1973. Guanosine Transport in via Proton Symport Reversible
   guanosine [extracellular] + H+ [extracellular] → guanosine [cytosol] + H+ [cytosol]
   Genes: SLC28A3
   Rhea 29586, 29583; MetaNetX MNXR100434 Closed in the default model.

1974. MAR05043
   Pi [cytosol] + H+ [inner mitochondria] → H+ [mitochondria] + Pi [mitochondria]
   Genes: SLC25A3
   Evidence: PMID 14598172, 18406340, 2670944, 8132483
   MetaNetX MNXR102872

1975. MAR05222
   mitoApo-[ACP] [cytosol] → mitoApo-[ACP] [mitochondria] Closed in the default model.

1976. MAR05225
   STAR [mitochondria] → STAR [cytosol] Closed in the default model.

1977. MAR05224
   STAR [cytosol] → STAR [lysosome] Closed in the default model.

1978. MAR05304
   dTMP [cytosol] → dTMP [mitochondria]
   Evidence: PMID 17124168
   MetaNetX MNXR97806 Closed in the default model.

1979. MAR05361
   propanoyl-CoA [cytosol] → propanoyl-CoA [mitochondria]
   MetaNetX MNXR103102 Closed in the default model.

1980. MAR06328
   ADP [cytosol] + ATP [mitochondria] ⇌ ADP [mitochondria] + ATP [cytosol]
   Genes: SLC25A5 or SLC25A4 or SLC25A6
   Evidence: PMID 1459, 18406340, 8132483, 14598172
   Rhea 35002, 34999; KEGG R00124; MetaNetX MNXR96123

1981. MAR06338
   ATP [mitochondria] + dATP [cytosol] → ATP [cytosol] + dATP [mitochondria]
   Genes: SLC25A19
   Evidence: PMID 14598172
   MetaNetX MNXR97645

1982. MAR06339
   ATP [mitochondria] + dGTP [cytosol] → ATP [cytosol] + dGTP [mitochondria]
   Genes: SLC25A19
   Evidence: PMID 14598172
   MetaNetX MNXR97670

1983. MAR06340
   ATP [mitochondria] + dUTP [cytosol] → ATP [cytosol] + dUTP [mitochondria]
   Genes: SLC25A19
   Evidence: PMID 14598172
   MetaNetX MNXR97656

1984. MAR06341
   ADP [mitochondria] + dATP [cytosol] → ADP [cytosol] + dATP [mitochondria]
   Genes: SLC25A19
   Evidence: PMID 14598172
   MetaNetX MNXR97638

1985. MAR06342
   ADP [mitochondria] + dGTP [cytosol] → ADP [cytosol] + dGTP [mitochondria]
   Genes: SLC25A19
   Evidence: PMID 14598172
   MetaNetX MNXR97671

1986. MAR06343
   ADP [mitochondria] + dUTP [cytosol] → ADP [cytosol] + dUTP [mitochondria]
   Genes: SLC25A19
   Evidence: PMID 14598172
   MetaNetX MNXR97655

1987. MAR06438
   3-carboxy-alpha-chromanol [cytosol] ⇌ 3-carboxy-alpha-chromanol [mitochondria]

1988. MAR06454
   gamma-carboxyethyl-hydroxychroman [mitochondria] → gamma-carboxyethyl-hydroxychroman [cytosol]

1989. MAR06469
   13-carboxy-gamma-tocopherol [cytosol] → 13-carboxy-gamma-tocopherol [mitochondria]

1990. MAR06513
   FAD [mitochondria] + FADH2 [cytosol] ⇌ FAD [cytosol] + FADH2 [mitochondria]
   MetaNetX MNXR105454

1991. MAR06517
   hydrogen-cyanide [cytosol] → hydrogen-cyanide [mitochondria]
   MetaNetX MNXR96957 Closed in the default model.

1992. MAR06890
   4-hydroxybenzoate [cytosol] ⇌ 4-hydroxybenzoate [mitochondria]

1993. MAR06902
   all-trans-decaprenyl-diphosphate [cytosol] ⇌ all-trans-decaprenyl-diphosphate [mitochondria]

1994. MAR07638
   H+ [cytosol] → H+ [mitochondria]
   Genes: SLC25A14 or UCP1 or SLC25A27 or UCP3 or UCP2
   MetaNetX MNXR100765 Closed in the default model.

1995. MAR07708
   glyoxalate [cytosol] → glyoxalate [mitochondria]
   MetaNetX MNXR100306 Closed in the default model.

1996. MAR07757
   succinyl-CoA [cytosol] + H+ [inner mitochondria] → H+ [mitochondria] + succinyl-CoA [mitochondria]
   Genes: DBI

1997. MAR07769
   SAH [cytosol] + SAM [mitochondria] ⇌ SAH [mitochondria] + SAM [cytosol]
   Genes: SLC25A26
   Evidence: PMID 14674884
   MetaNetX MNXR95811

1998. MAR07833
   ATP [mitochondria] + dTTP [cytosol] → ATP [cytosol] + dTTP [mitochondria]
   Genes: SLC25A19
   MetaNetX MNXR97657

1999. MAR07834
   ADP [mitochondria] + dTTP [cytosol] → ADP [cytosol] + dTTP [mitochondria]
   Genes: SLC25A19
   MetaNetX MNXR97658

2000. MAR07845
   ADP [mitochondria] + dCTP [cytosol] → ADP [cytosol] + dCTP [mitochondria]
   Genes: SLC25A19
   MetaNetX MNXR97668

2001. MAR07846
   ATP [mitochondria] + dCTP [cytosol] → ATP [cytosol] + dCTP [mitochondria]
   Genes: SLC25A19
   MetaNetX MNXR97669

2002. MAR07914
   10-formyl-THF-glu(5) [mitochondria] → 10-formyl-THF-glu(5) [cytosol]
   MetaNetX MNXR94668 Closed in the default model.

2003. MAR07915
   10-formyl-THF-glu(5) [cytosol] → 10-formyl-THF-glu(5) [lysosome]
   MetaNetX MNXR94668 Closed in the default model.

2004. MAR07917
   10-formyl-THF-glu(6) [mitochondria] → 10-formyl-THF-glu(6) [cytosol]
   MetaNetX MNXR94669 Closed in the default model.

2005. MAR07918
   10-formyl-THF-glu(6) [cytosol] → 10-formyl-THF-glu(6) [lysosome]
   MetaNetX MNXR94669 Closed in the default model.

2006. MAR07923
   10-formyl-THF-glu(7) [mitochondria] → 10-formyl-THF-glu(7) [cytosol]
   MetaNetX MNXR94670

2007. MAR07924
   10-formyl-THF-glu(7) [cytosol] → 10-formyl-THF-glu(7) [lysosome]
   MetaNetX MNXR94670

2008. MAR07995
   vitamin D2 [cytosol] ⇌ vitamin D2 [mitochondria]
   MetaNetX MNXR105201

2009. MAR07998
   25-hydroxyvitamin D2 [cytosol] ⇌ 25-hydroxyvitamin D2 [mitochondria]

2010. MAR08000
   (24R)-24,25-dihydroxycalciol [mitochondria] → (24R)-24,25-dihydroxycalciol [cytosol] Closed in the default model.

2011. MAR08007
   (24R)-24,25-dihydroxycalciol [cytosol] → (24R)-24,25-dihydroxycalciol [extracellular] Closed in the default model.

2012. MAR08001
   24R,25-dihyoxyvitamin D2 [mitochondria] → 24R,25-dihyoxyvitamin D2 [cytosol]

2013. MAR08002
   24R,25-dihyoxyvitamin D2 [cytosol] → 24R,25-dihyoxyvitamin D2 [extracellular]

2014. MAR08009
   calcidiol [cytosol] → calcidiol [mitochondria] Closed in the default model.

2015. MAR08089
   L-3-amino-isobutanoate [mitochondria] → L-3-amino-isobutanoate [cytosol]
   Genes: ABAT

2016. MAR08090
   L-3-amino-isobutanoate [cytosol] → L-3-amino-isobutanoate [extracellular]
   MetaNetX MNXR94853 Closed in the default model.

2017. 3-Amino-Isobutyrate Transport, Sodium Symport
   L-3-amino-isobutanoate [extracellular] + 2 Na+ [extracellular] ⇌ L-3-amino-isobutanoate [cytosol] + 2 Na+ [cytosol]
   Evidence: PMID 21501141, 15058382, 18195088

2018. 3-Amino-Isobutyrate Transport, Proton Symport
   H+ [extracellular] + L-3-amino-isobutanoate [extracellular] → H+ [cytosol] + L-3-amino-isobutanoate [cytosol]
   Evidence: PMID 21501141, 15058382, 18195088 Closed in the default model.

2019. MAR08120
   pentaglutamyl-folate(THF) [mitochondria] → pentaglutamyl-folate(THF) [cytosol]
   MetaNetX MNXR95093 Closed in the default model.

2020. MAR08119
   pentaglutamyl-folate(THF) [cytosol] → pentaglutamyl-folate(THF) [lysosome]
   MetaNetX MNXR95093 Closed in the default model.

2021. MAR08122
   hexaglutamyl-folate(DHF) [mitochondria] → hexaglutamyl-folate(DHF) [cytosol]
   MetaNetX MNXR95096 Closed in the default model.

2022. MAR08121
   hexaglutamyl-folate(DHF) [cytosol] → hexaglutamyl-folate(DHF) [lysosome]
   MetaNetX MNXR95096 Closed in the default model.

2023. MAR08124
   hexaglutamyl-folate(THF) [mitochondria] → hexaglutamyl-folate(THF) [cytosol]
   MetaNetX MNXR95105 Closed in the default model.

2024. MAR08123
   hexaglutamyl-folate(THF) [cytosol] → hexaglutamyl-folate(THF) [lysosome]
   MetaNetX MNXR95105 Closed in the default model.

2025. MAR08126
   heptaglutamyl-folate(DHF) [mitochondria] → heptaglutamyl-folate(DHF) [cytosol]
   MetaNetX MNXR95109

2026. MAR08125
   heptaglutamyl-folate(DHF) [cytosol] → heptaglutamyl-folate(DHF) [lysosome]
   MetaNetX MNXR95109

2027. MAR08128
   heptaglutamyl-folate(THF) [mitochondria] → heptaglutamyl-folate(THF) [cytosol]
   MetaNetX MNXR95112

2028. MAR08127
   heptaglutamyl-folate(THF) [cytosol] → heptaglutamyl-folate(THF) [lysosome]
   MetaNetX MNXR95112

2029. MAR08356
   acetaldehyde [cytosol] → acetaldehyde [mitochondria]
   MetaNetX MNXR95212 Closed in the default model.

2030. MAR08411
   O2- [cytosol] ⇌ O2- [mitochondria]
   MetaNetX MNXR102089

2031. MAR08505
   lactaldehyde [cytosol] → lactaldehyde [mitochondria] Closed in the default model.

2032. MAR08510
   (R)-S-lactoylglutathione [cytosol] ⇌ (R)-S-lactoylglutathione [mitochondria]

2033. MAR08562
   indole-3-acetaldehyde [cytosol] → indole-3-acetaldehyde [mitochondria] Closed in the default model.

2034. MAR08614
   cob(II)alamin [cytosol] → cob(II)alamin [mitochondria]
   Genes: MMAA
   MetaNetX MNXR96476

2035. MAR08627
   N-acetyl-L-aspartate [mitochondria] → N-acetyl-L-aspartate [cytosol]
   MetaNetX MNXR101807 Closed in the default model.

2036. Transport of N-Acetyl-L-Aspartate
   3 Na+ [cytosol] + N-acetyl-L-aspartate [cytosol] → 3 Na+ [extracellular] + N-acetyl-L-aspartate [extracellular]
   Evidence: PMID 15836629 Closed in the default model.

2037. MAR08680
   corticosterone [cytosol] → corticosterone [mitochondria]
   MetaNetX MNXR96918 Closed in the default model.

2038. MAR08776
   hydroxypyruvate [cytosol] → hydroxypyruvate [mitochondria] Closed in the default model.

2039. MAR08848
   thiocyanate [mitochondria] → thiocyanate [cytosol]
   MetaNetX MNXR104749 Closed in the default model.

2040. MAR06514
   thiocyanate [cytosol] ⇌ thiocyanate [extracellular]

2041. MAR09174
   itaconate [cytosol] → itaconate [mitochondria] Closed in the default model.

2042. MAR09194
   agmatine [cytosol] → agmatine [mitochondria] Closed in the default model.

2043. MAR09675
   glycolate [mitochondria] ⇌ glycolate [cytosol]
   Rhea 29450, 29447

2044. MAR07705
   glycolate [cytosol] → glycolate [peroxisome]
   MetaNetX MNXR100333 Closed in the default model.

2045. Diffusion of Glycolate
   glycolate [cytosol] ⇌ glycolate [extracellular]
   Rhea 29450, 29447; MetaNetX MNXR100333

2046. MAR09676
   indoleacetate [mitochondria] → indoleacetate [cytosol] Closed in the default model.

2047. Transport of Indole-3-Acetate
   indoleacetate [cytosol] ⇌ indoleacetate [extracellular]

2048. MAR09677
   L-1-pyrroline-3-hydroxy-5-carboxylate [mitochondria] → L-1-pyrroline-3-hydroxy-5-carboxylate [cytosol] Closed in the default model.

2049. MAR01135
   20-COOH-LTB4 [cytosol] ⇌ 20-COOH-LTB4 [peroxisome]

2050. MAR01144
   5-oxo-6-trans-LTB4 [cytosol] ⇌ 5-oxo-6-trans-LTB4 [peroxisome]

2051. MAR01172
   3-oxo-10(R)-hydroxy-octadeca-(6E,8E,12Z)-trienoate [cytosol] ⇌ 3-oxo-10(R)-hydroxy-octadeca-(6E,8E,12Z)-trienoate [peroxisome]

2052. MAR01188
   5-oxo-(6E)-12-epi-LTB4 [cytosol] ⇌ 5-oxo-(6E)-12-epi-LTB4 [peroxisome]

2053. MAR01214
   3-oxo-10(S)-hydroxy-octadeca-(6E,8E,12Z)-trienoate [cytosol] ⇌ 3-oxo-10(S)-hydroxy-octadeca-(6E,8E,12Z)-trienoate [peroxisome]

2054. MAR01242
   20-COOH-10,11-dihydro-LTB4 [cytosol] → 20-COOH-10,11-dihydro-LTB4 [peroxisome] Closed in the default model.

2055. MAR01268
   10,11-dihydro-LTB4-CoA [cytosol] → 10,11-dihydro-LTB4-CoA [peroxisome] Closed in the default model.

2056. MAR01283
   10,11-dihydro-12-epi-LTB4 [cytosol] → 10,11-dihydro-12-epi-LTB4 [peroxisome] Closed in the default model.

2057. MAR01443
   (R)-mevalonate [cytosol] → (R)-mevalonate [peroxisome]
   Genes: SLC16A1
   Evidence: PMID 17180682
   MetaNetX MNXR105406 Closed in the default model.

2058. MAR02067
   estrone-2,3-quinone [cytosol] → estrone-2,3-quinone [peroxisome] Closed in the default model.

2059. MAR02082
   estrone-3,4-quinone [cytosol] → estrone-3,4-quinone [peroxisome] Closed in the default model.

2060. MAR02093
   17beta-estradiol-3,4-quinone [cytosol] → 17beta-estradiol-3,4-quinone [peroxisome] Closed in the default model.

2061. MAR02104
   17beta-estradiol-2,3-quinone [cytosol] → 17beta-estradiol-2,3-quinone [peroxisome] Closed in the default model.

2062. MAR02407
   (6Z,9Z,12Z,15Z,18Z)-tetracosapentaenoyl-CoA [cytosol] ⇌ (6Z,9Z,12Z,15Z,18Z)-tetracosapentaenoyl-CoA [peroxisome]
   Genes: ABCD1

2063. MAR02509
   (6Z,9Z,12Z,15Z,18Z,21Z)-tetracosahexaenoyl-CoA [cytosol] ⇌ (6Z,9Z,12Z,15Z,18Z,21Z)-tetracosahexaenoyl-CoA [peroxisome]
   Genes: ABCD1

2064. MAR02547
   5-oxo-EPE [cytosol] ⇌ 5-oxo-EPE [peroxisome]

2065. MAR03008
   ATP [cytosol] + H2O [cytosol] + propanoyl-CoA [cytosol] → ADP [cytosol] + H+ [cytosol] + Pi [cytosol] + propanoyl-CoA [peroxisome]
   Genes: IDH3G or PDZD4 or ABCD1 or SLC6A8 or PNCK or DUSP9 or SSR4 or SRPK3 or BCAP31 or PLXNB3 or L1CAM
   Evidence: PMID 18619829
   MetaNetX MNXR106312 Closed in the default model.

2066. MAR03017
   (13Z)-eicosenoyl-CoA [cytosol] + ATP [cytosol] + H2O [cytosol] → (13Z)-eicosenoyl-CoA [peroxisome] + ADP [cytosol] + H+ [cytosol] + Pi [cytosol]
   Genes: IDH3G or PDZD4 or ABCD1 or SLC6A8 or PNCK or DUSP9 or SSR4 or SRPK3 or BCAP31 or PLXNB3 or L1CAM
   Evidence: PMID 18619829

2067. MAR03018
   tricosanoyl-CoA [cytosol] ⇌ tricosanoyl-CoA [peroxisome]
   Genes: ABCD1

2068. MAR03020
   (15Z)-tetracosenoyl-CoA [cytosol] → (15Z)-tetracosenoyl-CoA [peroxisome]
   Genes: ABCD1

2069. MAR03021
   12,15,18,21-tetracosatetraenoyl-CoA [cytosol] ⇌ 12,15,18,21-tetracosatetraenoyl-CoA [peroxisome]
   Genes: ABCD1

2070. MAR03022
   hexacosanoyl-CoA [cytosol] ⇌ hexacosanoyl-CoA [peroxisome]
   Genes: ABCD1
   Evidence: PMID 18757502
   MetaNetX MNXR124347

2071. MAR03023
   hexacosenoyl-CoA [cytosol] → hexacosenoyl-CoA [peroxisome]
   Genes: ABCD1

2072. MAR03024
   (9Z,12Z,15Z,18Z,21Z)-tetracosapentaenoyl-CoA [cytosol] ⇌ (9Z,12Z,15Z,18Z,21Z)-tetracosapentaenoyl-CoA [peroxisome]
   Genes: ABCD1

2073. MAR03025
   (9Z,12Z,15Z,18Z)-tetracosatetraenoyl-CoA [cytosol] ⇌ (9Z,12Z,15Z,18Z)-tetracosatetraenoyl-CoA [peroxisome]
   Genes: ABCD1

2074. MAR03473
   AMP [peroxisome] + ATP [cytosol] → AMP [cytosol] + ATP [peroxisome]
   Genes: SLC25A17
   Evidence: PMID 16756494, 9874197, 12445829, 14598172, 18406340, 9759482
   MetaNetX MNXR96124 Closed in the default model.

2075. MAR03947
   H2O2 [cytosol] → H2O2 [peroxisome]
   MetaNetX MNXR98640 Closed in the default model.

2076. MAR03948
   isopentenyl-pPP [cytosol] ⇌ isopentenyl-pPP [peroxisome]

2077. MAR04469
   hydroxypyruvate [cytosol] → hydroxypyruvate [peroxisome]
   MetaNetX MNXR100702 Closed in the default model.

2078. MAR04890
   H2O [cytosol] → H2O [peroxisome]
   Evidence: PMID 3888072, 4684694
   Rhea 29670, 29667; MetaNetX MNXR98641 Closed in the default model.

2079. MAR04900
   O2 [cytosol] ⇌ O2 [peroxisome]
   MetaNetX MNXR102090

2080. MAR04908
   ADP [cytosol] + ATP [peroxisome] ⇌ ADP [peroxisome] + ATP [cytosol]
   Genes: NME1-NME2 or NME3 or NME4 or NME5 or NME7 or AK9 or NME6 or NME1 or NME2
   Evidence: PMID 1459, 18406340, 8132483, 14598172
   Rhea 35002, 34999; KEGG R00124; MetaNetX MNXR96123

2081. MAR04915
   CoA [cytosol] → CoA [peroxisome]
   Evidence: PMID 14598172
   MetaNetX MNXR96815 Closed in the default model.

2082. MAR04924
   CO2 [cytosol] ⇌ CO2 [peroxisome]
   Evidence: PMID 3888072, 911815
   MetaNetX MNXR96810

2083. MAR04945
   formyl-CoA [cytosol] ⇌ formyl-CoA [peroxisome]
   Evidence: PMID 11300510, 16171773, 18288723, 3768436, 911815

2084. MAR05344
   H+ [cytosol] + Pi [cytosol] → H+ [peroxisome] + Pi [peroxisome]
   Evidence: PMID 8691743
   Rhea 29942, 29939; MetaNetX MNXR102871 Closed in the default model.

2085. MAR05346
   PPi [cytosol] ⇌ PPi [peroxisome]
   Evidence: PMID 3031070, 6253473
   MetaNetX MNXR103112

2086. MAR05362
   propanoyl-CoA [cytosol] → propanoyl-CoA [peroxisome]
   MetaNetX MNXR103102 Closed in the default model.

2087. MAR05453
   Na+ [cytosol] → Na+ [peroxisome]
   MetaNetX MNXR101804 Closed in the default model.

2088. MAR07590
   acylglycerone-phosphate [cytosol] ⇌ acylglycerone-phosphate [peroxisome]
   MetaNetX MNXR95448

2089. MAR07596
   alkyl-glycerone-3-phosphate [cytosol] ⇌ alkyl-glycerone-3-phosphate [peroxisome]
   MetaNetX MNXR95616

2090. MAR07707
   glyoxalate [cytosol] → glyoxalate [peroxisome]
   MetaNetX MNXR100306 Closed in the default model.

2091. MAR07771
   NAD+ [peroxisome] → NAD+ [cytosol]
   MetaNetX MNXR101881 Closed in the default model.

2092. MAR07775
   NADH [cytosol] → NADH [peroxisome]
   MetaNetX MNXR101881 Closed in the default model.

2093. MAR07777
   NADP+ [peroxisome] → NADP+ [cytosol]
   MetaNetX MNXR101896

2094. MAR07779
   NADPH [cytosol] → NADPH [peroxisome]
   MetaNetX MNXR101894

2095. MAR07782
   ADP [cytosol] → ADP [peroxisome]
   MetaNetX MNXR95484 Closed in the default model.

2096. MAR07783
   AMP [cytosol] → AMP [peroxisome]
   MetaNetX MNXR95830 Closed in the default model.

2097. MAR07785
   ATP [cytosol] → ATP [peroxisome]
   MetaNetX MNXR96140 Closed in the default model.

2098. MAR07788
   FADH2 [cytosol] → FADH2 [peroxisome]
   MetaNetX MNXR99212 Closed in the default model.

2099. MAR07790
   FAD [cytosol] → FAD [peroxisome]
   MetaNetX MNXR99217 Closed in the default model.

2100. MAR08020
   1-piperideine-6-carboxylate [cytosol] → 1-piperideine-6-carboxylate [peroxisome]
   MetaNetX MNXR104832 Closed in the default model.

2101. MAR08359
   acetaldehyde [cytosol] ⇌ acetaldehyde [peroxisome]
   MetaNetX MNXR95212

2102. MAR08414
   O2- [cytosol] ⇌ O2- [peroxisome]
   MetaNetX MNXR102089

2103. MAR08754
   hypoxanthine [cytosol] → hypoxanthine [peroxisome]
   MetaNetX MNXR100749 Closed in the default model.

2104. MAR08756
   ethanol [cytosol] ⇌ ethanol [peroxisome]
   Rhea 35270, 35267

2105. MAR08860
   urate [peroxisome] → urate [cytosol]
   MetaNetX MNXR105145 Closed in the default model.

2106. MAR08926
   NH3 [cytosol] ⇌ NH3 [peroxisome]
   MetaNetX MNXR101950

2107. MAR09181
   D-arginine [cytosol] ⇌ D-arginine [peroxisome]

2108. MAR09680
   OAA [peroxisome] ⇌ OAA [cytosol]

2109. Transport of Oxaloacetate, Proton Symport
   H+ [cytosol] + OAA [cytosol] → H+ [extracellular] + OAA [extracellular]
   Evidence: PMID 10722937
   MetaNetX MNXR102100 Closed in the default model.

2110. MAR01090
   acetyl-CoA [cytosol] ⇌ acetyl-CoA [nucleus]
   MetaNetX MNXR95223

2111. MAR01095
   H+ [cytosol] ⇌ H+ [nucleus]
   Rhea 34982, 34979

2112. MAR04274
   deamido-NAD [cytosol] ⇌ deamido-NAD [nucleus]
   MetaNetX MNXR97625

2113. MAR04277
   NH3 [cytosol] ⇌ NH3 [nucleus]
   MetaNetX MNXR101950

2114. MAR04535
   CMP-N-acetylneuraminate [cytosol] ⇌ CMP-N-acetylneuraminate [nucleus]
   Genes: SLC35A1
   MetaNetX MNXR96802

2115. MAR04893
   H2O [cytosol] ⇌ H2O [nucleus]
   Rhea 29670, 29667; MetaNetX MNXR98641

2116. MAR04904
   O2 [cytosol] ⇌ O2 [nucleus]

2117. MAR04916
   CoA [cytosol] ⇌ CoA [nucleus]
   Evidence: PMID 14598172

2118. MAR05422
   PPi [cytosol] ⇌ PPi [nucleus]
   MetaNetX MNXR103112

2119. MAR05423
   CTP [cytosol] ⇌ CTP [nucleus]
   MetaNetX MNXR96946

2120. MAR06617
   thioredoxin [cytosol] ⇌ thioredoxin [nucleus]

2121. MAR06619
   oxidized thioredoxin [cytosol] ⇌ oxidized thioredoxin [nucleus]

2122. MAR07653
   5-pp-inspP5 [cytosol] → 5-pp-inspP5 [nucleus]
   MetaNetX MNXR103117 Closed in the default model.

2123. MAR07664
   biocytin [cytosol] ⇌ biocytin [nucleus]
   MetaNetX MNXR96263

2124. MAR07712
   AMP [cytosol] ⇌ AMP [nucleus]

2125. MAR07763
   H2O2 [cytosol] ⇌ H2O2 [nucleus]
   MetaNetX MNXR98640

2126. MAR07764
   Pi [cytosol] ⇌ Pi [nucleus]
   Rhea 32826, 32823; MetaNetX MNXR102871

2127. MAR07765
   SAM [cytosol] ⇌ SAM [nucleus]
   MetaNetX MNXR95809

2128. MAR07767
   SAH [cytosol] ⇌ SAH [nucleus]
   MetaNetX MNXR95626

2129. MAR07773
   NAD+ [cytosol] ⇌ NAD+ [nucleus]
   MetaNetX MNXR101900

2130. MAR07786
   ATP [cytosol] ⇌ ATP [nucleus]
   MetaNetX MNXR96140

2131. MAR07792
   GTP [cytosol] ⇌ GTP [nucleus]
   MetaNetX MNXR100462

2132. MAR07795
   ITP [cytosol] → ITP [nucleus]
   MetaNetX MNXR100893 Closed in the default model.

2133. MAR07796
   UTP [cytosol] ⇌ UTP [nucleus]
   Genes: (NUP160 and NUP133 and NUP37 and NUP98 and NUP107 and NUP43 and NUP85) or NUP50 or NUP188 or NUP93 or NUP88 or NUP155 or NUP153 or NUP214 or NUP210 or NUP42 or NUP54 or NUP58 or NUP210L or RANBP2 or NUP205 or NUP35 or NUP62CL or NUP62 or LENG9

2134. MAR07855
   dITP [cytosol] → dITP [nucleus]
   MetaNetX MNXR97482 Closed in the default model.

2135. MAR07857
   dTTP [cytosol] → dTTP [nucleus]
   MetaNetX MNXR97810 Closed in the default model.

2136. MAR07860
   dCTP [cytosol] ⇌ dCTP [nucleus]
   MetaNetX MNXR97205

2137. MAR07877
   dIDP [cytosol] → dIDP [nucleus]
   MetaNetX MNXR97458 Closed in the default model.

2138. MAR08028
   [protein]-N6,N6,N6-trimethyl-L-lysine [nucleus] → [protein]-N6,N6,N6-trimethyl-L-lysine [endoplasmic reticulum]
   MetaNetX MNXR102039

2139. MAR08082
   cGMP [cytosol] → cGMP [nucleus]
   MetaNetX MNXR94849 Closed in the default model.

2140. MAR08412
   O2- [cytosol] ⇌ O2- [nucleus]
   MetaNetX MNXR102089

2141. MAR08639
   DNA [cytosol] ⇌ DNA [nucleus]
   Genes: NUP160 and TPR and NDC1 and NUP133 and NUP37 and SEH1L and NUP50 and AAAS and NUP188 and RAE1 and NUP93 and NUP88 and NUP98 and NUP107 and NUP155 and GLE1 and NUP43 and NUP153 and NUP85 and NUP214 and NUP210 and NUP42 and NUP54 and NUP58 and RANBP2 and AHCTF1 and NUP205 and SEC13 and DDX19B and NUP35 and POM121 and NUP62

2142. MAR08789
   nicotinamide D-ribonucleotide [cytosol] → nicotinamide D-ribonucleotide [nucleus]
   MetaNetX MNXR101972 Closed in the default model.

2143. MAR08837
   phosphatidylinositol-4,5-bisphosphate [cytosol] → phosphatidylinositol-4,5-bisphosphate [nucleus]
   MetaNetX MNXR102332 Closed in the default model.

2144. MAR08838
   1-phosphatidyl-1D-myo-inositol-4-phosphate [cytosol] ⇌ 1-phosphatidyl-1D-myo-inositol-4-phosphate [nucleus]
   MetaNetX MNXR102334

2145. MAR08839
   1D-myo-inositol-1,3,4,5,6-pentakisphosphate [cytosol] → 1D-myo-inositol-1,3,4,5,6-pentakisphosphate [nucleus]
   MetaNetX MNXR101557 Closed in the default model.

2146. MAR08840
   1D-myo-inositol-1,3,4,6-tetrakisphosphate [cytosol] → 1D-myo-inositol-1,3,4,6-tetrakisphosphate [nucleus]
   MetaNetX MNXR101559 Closed in the default model.

2147. MAR08841
   1D-myo-inositol-1,4-bisphosphate [cytosol] → 1D-myo-inositol-1,4-bisphosphate [nucleus]
   MetaNetX MNXR101569 Closed in the default model.

2148. MAR08842
   inositol-1-phosphate [cytosol] → inositol-1-phosphate [nucleus] Closed in the default model.

2149. MAR08843
   myo-inositol-hexakisphosphate [cytosol] → myo-inositol-hexakisphosphate [nucleus]
   MetaNetX MNXR101585 Closed in the default model.

Subsystem: Transport reactions